Cardiolipin Biosynthesis CL(a-13:0/15:0/i-16:0/19:0) (SMP0311341)

Organism: Mus musculus
Category: Metabolite Pathway / Metabolic

Description:
Cardiolipin (CL) is an important component of the inner mitochondrial membrane where it constitutes about 20% of the total lipid composition. It is essential for the optimal function of numerous enzymes that are involved in mitochondrial energy metabolism (Wikipedia). Cardiolipin biosynthesis occurs mainly in the mitochondria, but there also exists an alternative synthesis route for CDP-diacylglycerol that takes place in the endoplasmic reticulum. This second route may supplement this pathway. All membrane-localized enzymes are coloured dark green in the image. First, dihydroxyacetone phosphate (or glycerone phosphate) from glycolysis is used by the cytosolic enzyme glycerol-3-phosphate dehydrogenase [NAD(+)] to synthesize sn-glycerol 3-phosphate. Second, the mitochondrial outer membrane enzyme glycerol-3-phosphate acyltransferase esterifies an acyl-group to the sn-1 position of sn-glycerol 3-phosphate to form 1-acyl-sn-glycerol 3-phosphate (lysophosphatidic acid or LPA). Third, the enzyme 1-acyl-sn-glycerol-3-phosphate acyltransferase converts LPA into phosphatidic acid (PA or 1,2-diacyl-sn-glycerol 3-phosphate) by esterifying an acyl-group to the sn-2 position of the glycerol backbone. PA is then transferred to the inner mitochondrial membrane to continue cardiolipin synthesis. Fourth, magnesium-dependent phosphatidate cytidylyltransferase catalyzes the conversion of PA into CDP-diacylglycerol. Fifth, CDP-diacylglycerol--glycerol-3-phosphate 3-phosphatidyltransferase synthesizes phosphatidylglycerophosphate (PGP). Sixth, phosphatidylglycerophosphatase and protein-tyrosine phosphatase dephosphorylates PGP to form phosphatidylglycerol (PG). Last, cardiolipin synthase catalyzes the synthesis of cardiolipin by transferring a phosphatidyl group from a second CDP-diacylglycerol to PG. It requires a divalent metal cation cofactor.

References:
PMID 3027100, PMID 3755721, PMID 3015943, PMID 1721057, PMID 16682971, PMID 16141072